Pyrimidine catabolism in Salmonella enterica subsp enterica serovar Enteritidis str CDC 2010K 1808
Subsystem of AGORA2 Salmonella enterica subsp enterica serovar Enteritidis str CDC 2010K 1808, a genome-scale metabolic model of Salmonella enterica subsp enterica serovar Enteritidis str CDC 2010K 1808, version 2.01. It holds 12 reactions and 8 genes.

reaction | equation | compartment | EC | gene rule | PMID
CSND: Cytosine Deaminase | cytosine + H2O + H+ => Ammonium + uracil | cytosol | 3.5.4.1 | SEEE1808_RS39660 | -
PYNP2r: Pyrimidine-Nucleoside Phosphorylase (Uracil) | phosphate + Uridine <=> alpha-D-Ribose 1-phosphate + uracil | cytosol | 2.4.2.2, 2.4.2.3 | SEEE1808_RS39020 | -
DUTPDP: DUTP Diphosphatase | dUTP + H2O => dUMP + H+ + Diphosphate | cytosol | 3.6.1.-, 3.6.1.23, 3.6.1.9 | SEEE1808_RS28595 | -
NTD1: 5-Nucleotidase (dUMP) | dUMP + H2O => Deoxyuridine + phosphate | cytosol | 3.1.3.5, 3.1.3.89 | (SEEE1808_RS43110 or SEEE1808_RS28085) or SEEE1808_RS31565 | -
MCSNAH1r: 5-Methylcytosine aminohydrolase | 5-Methylcytosine + H2O + H+ => Ammonium + Thymine | cytosol | 3.5.4.1 | SEEE1808_RS39660 | -
TMDPP: Thymidine Phosphorylase | phosphate + Thymidine <=> 2-Deoxy-D-ribose 1-phosphate + Thymine | cytosol | 2.4.2.2, 2.4.2.4 | SEEE1808_RS27785 | -
NTD2: 5-Nucleotidase (UMP) | H2O + UMP => phosphate + Uridine | cytosol | 3.1.3.5 | SEEE1808_RS43110 or SEEE1808_RS28085 | -
NTD3: 5-Nucleotidase (dCMP) | dCMP + H2O => Deoxycytidine + phosphate | cytosol | 3.1.3.5, 3.1.3.89 | SEEE1808_RS43110 or SEEE1808_RS28085 | -
DCYTD: Deoxycytidine Deaminase | Deoxycytidine + H2O + H+ => Deoxyuridine + Ammonium | cytosol | 3.5.4.5 | SEEE1808_RS25370 | -
NTD4: 5-Nucleotidase (CMP) | CMP + H2O => Cytidine + phosphate | cytosol | 3.1.3.5, 3.1.3.91 | SEEE1808_RS43110 or SEEE1808_RS28085 | -
CYTD: Cytidine Deaminase | Cytidine + H2O + H+ => Ammonium + Uridine | cytosol | 3.5.4.5 | SEEE1808_RS25370 | -
NTD5: 5-Nucleotidase (dTMP) | dTMP + H2O => phosphate + Thymidine | cytosol | 3.1.3.35, 3.1.3.5, 3.1.3.89 | SEEE1808_RS28085 or SEEE1808_RS43110 | -